Glycerophospholipid metabolism in Escherichia coli B088 (part 2 of 2)
Subsystem of AGORA2 Escherichia coli B088, a genome-scale metabolic model of Escherichia coli B088, version 2.01. It holds 204 reactions and 74 genes.

- Glycerol 3-phosphate + H+ + fa1coa,Iso-C14:0 CoA Isotetradecanoyl-CoA => 1-isotetradecanoyl-sn-glycerol 3-phosphate (12-methyl-tridecanoyl, iso-C14) + CoA in the cytosol. isotetradecanoyl-glycerol-3-phosphate O-acyltransferase (EC 2.3.1.15), encoded by (ECCG_RS02595 or WP_001272796.1) or (ECCG_RS07260 and ECCG_RS17130). MetaNetX MNXR28664.
- 1-isotetradecanoyl-sn-glycerol 3-phosphate (12-methyl-tridecanoyl, iso-C14) + fa1coa,Iso-C14:0 CoA Isotetradecanoyl-CoA => CoA + H+ + 1,2-diisotetradecanoyl-sn-glycerol 3-phosphate (12-methyl-tridecanoyl, iso-C14) in the cytosol. isotetradecanoyl-1-acylglycerol-3-phosphate O-acyltransferase (EC 2.3.1.51), encoded by ECCG_RS07435 or WP_000965712.1. MetaNetX MNXR28673.
- CTP + H+ + 1,2-diisotetradecanoyl-sn-glycerol 3-phosphate (12-methyl-tridecanoyl, iso-C14) => CDP-1,2-diisotetradecanoylglycerol (12-methyl-tridecanoyl, iso-C14) + Diphosphate in the cytosol. isotetradecanoyl-phosphatidate cytidylyltransferase (EC 2.7.7.41), encoded by ECCG_RS15130 or WP_000922446.1 or ECCG_RS00175. MetaNetX MNXR80503.
- CDP-1,2-diisotetradecanoylglycerol (12-methyl-tridecanoyl, iso-C14) + Glycerol 3-phosphate => CMP + H+ + Phosphatidylglycerophosphate (12-methyltridecanoyl, iso-C14) in the cytosol. isotetradecanoyl-CDPdiacylglycerolsn-glycerol-3-phosphate 3-phosphatidyltransferase (EC 2.7.8.5), encoded by ECCG_RS12725 or WP_001160188.1 or ECCG_RS15135. MetaNetX MNXR28718.
- H2O + Phosphatidylglycerophosphate (12-methyltridecanoyl, iso-C14) => Phosphatidylglycerol (12-methyltridecanoyl, iso-C14) + phosphate in the cytosol. isotetradecanoyl-Phosphatidylglycerophosphate phosphohydrolase (EC 3.1.3.27), encoded by (WP_000154044.1 or ECCG_RS21435) or (ECCG_RS15880 or WP_001256538.1). MetaNetX MNXR28724.
- CDP-1,2-diisotetradecanoylglycerol (12-methyl-tridecanoyl, iso-C14) + L-serine => CMP + H+ + Phosphatidylserine (12-methyl-tridecanoyl, iso-C14) in the cytosol. isotetradecanoyl-CDPdiacylglycerol-serine O-phosphatidyltransferase (EC 2.7.8.8), encoded by ECCG_RS09530. MetaNetX MNXR28685.
- H+ + Phosphatidylserine (12-methyl-tridecanoyl, iso-C14) => CO2 + Phosphatidylethanolamine (12-methyl-tridecanoyl, iso-C14) in the cytosol. isotetradecanoyl-phosphatidylserine decarboxylase (EC 4.1.1.65), encoded by ECCG_RS01975. MetaNetX MNXR28691.
- Glycerol 3-phosphate + H+ + fa3coa,Iso-C15:0 CoA Isopentadecanoyl-CoA => 1-isopentadecanoyl-sn-glycerol 3-phosphate (13-methyl-tetradecanoyl, iso-C15) + CoA in the cytosol. isopentadecanoyl-glycerol-3-phosphate O-acyltransferase (EC 2.3.1.15), encoded by (ECCG_RS02595 or WP_001272796.1) or (ECCG_RS17130 and ECCG_RS07260). MetaNetX MNXR28665.
- 1-isopentadecanoyl-sn-glycerol 3-phosphate (13-methyl-tetradecanoyl, iso-C15) + fa3coa,Iso-C15:0 CoA Isopentadecanoyl-CoA => CoA + H+ + 1,2-diisopentadecanoyl-sn-glycerol 3-phosphate (13-methyl-tetradecanoyl, iso-C15) in the cytosol. isopentadecanoyl-1-acylglycerol-3-phosphate O-acyltransferase (EC 2.3.1.51), encoded by WP_000965712.1 or ECCG_RS07435. MetaNetX MNXR28674.
- CTP + H+ + 1,2-diisopentadecanoyl-sn-glycerol 3-phosphate (13-methyl-tetradecanoyl, iso-C15) => CDP-1,2-diisopentadecanoylglycerol (13-methyl-tetradecanoyl, iso-C15) + Diphosphate in the cytosol. isopentadecanoyl-phosphatidate cytidylyltransferase (EC 2.7.7.41), encoded by ECCG_RS00175 or WP_000922446.1 or ECCG_RS15130. MetaNetX MNXR80504.
- CDP-1,2-diisopentadecanoylglycerol (13-methyl-tetradecanoyl, iso-C15) + Glycerol 3-phosphate => CMP + H+ + Phosphatidylglycerophosphate (13-methyltetradecanoyl, iso-C15) in the cytosol. isopentadecanoyl-CDPdiacylglycerolsn-glycerol-3-phosphate 3-phosphatidyltransferase (EC 2.7.8.5), encoded by WP_001160188.1 or ECCG_RS15135 or ECCG_RS12725. MetaNetX MNXR28719.
- H2O + Phosphatidylglycerophosphate (13-methyltetradecanoyl, iso-C15) => Phosphatidylglycerol (13-methyltetradecanoyl, iso-C15) + phosphate in the cytosol. isopentadecanoyl-Phosphatidylglycerophosphate phosphohydrolase (EC 3.1.3.27), encoded by (WP_000154044.1 or ECCG_RS21435) or (WP_001256538.1 or ECCG_RS15880). MetaNetX MNXR28725.
- CDP-1,2-diisopentadecanoylglycerol (13-methyl-tetradecanoyl, iso-C15) + L-serine => CMP + H+ + Phosphatidylserine (13-methyl-tetradecanoyl, iso-C15) in the cytosol. isopentadecanoyl-CDPdiacylglycerol-serine O-phosphatidyltransferase (EC 2.7.8.8), encoded by ECCG_RS09530. MetaNetX MNXR28686.
- H+ + Phosphatidylserine (13-methyl-tetradecanoyl, iso-C15) => CO2 + Phosphatidylethanolamine (13-methyl-tetradecanoyl, iso-C15) in the cytosol. isopentadecanoyl-phosphatidylserine decarboxylase (EC 4.1.1.65), encoded by ECCG_RS01975. MetaNetX MNXR28692.
- Glycerol 3-phosphate + H+ + fa6coa,Iso-C16:0 CoA Isohexadecanoyl-CoA => 1-isohexadecanoyl-sn-glycerol 3-phosphate (14-methyl-pentadecanoyl, iso-C16) + CoA in the cytosol. isohexadecanoyl-glycerol-3-phosphate O-acyltransferase (EC 2.3.1.15), encoded by (WP_001272796.1 or ECCG_RS02595) or (ECCG_RS07260 and ECCG_RS17130). MetaNetX MNXR28667.
- 1-isohexadecanoyl-sn-glycerol 3-phosphate (14-methyl-pentadecanoyl, iso-C16) + fa6coa,Iso-C16:0 CoA Isohexadecanoyl-CoA => CoA + H+ + 1,2-diisohexadecanoyl-sn-glycerol 3-phosphate (14-methyl-pentadecanoyl, iso-C16) in the cytosol. isohexadecanoyl-1-acylglycerol-3-phosphate O-acyltransferase (EC 2.3.1.51), encoded by WP_000965712.1 or ECCG_RS07435. MetaNetX MNXR28676.
- CTP + H+ + 1,2-diisohexadecanoyl-sn-glycerol 3-phosphate (14-methyl-pentadecanoyl, iso-C16) => CDP-1,2-diisohexadecanoylglycerol (14-methyl-pentadecanoyl, iso-C16) + Diphosphate in the cytosol. isohexadecanoyl-phosphatidate cytidylyltransferase (EC 2.7.7.41), encoded by ECCG_RS15130 or WP_000922446.1 or ECCG_RS00175. MetaNetX MNXR80506.
- CDP-1,2-diisohexadecanoylglycerol (14-methyl-pentadecanoyl, iso-C16) + Glycerol 3-phosphate => CMP + H+ + Phosphatidylglycerophosphate (14-methylpentadecanoyl, iso-C16) in the cytosol. isohexadecanoyl-CDPdiacylglycerolsn-glycerol-3-phosphate 3-phosphatidyltransferase (EC 2.7.8.5), encoded by ECCG_RS12725 or ECCG_RS15135 or WP_001160188.1. MetaNetX MNXR28721.
- H2O + Phosphatidylglycerophosphate (14-methylpentadecanoyl, iso-C16) => Phosphatidylglycerol (14-methylpentadecanoyl, iso-C16) + phosphate in the cytosol. isohexadecanoyl-Phosphatidylglycerophosphate phosphohydrolase (EC 3.1.3.27), encoded by (ECCG_RS21435 or WP_000154044.1) or (WP_001256538.1 or ECCG_RS15880). MetaNetX MNXR28727.
- CDP-1,2-diisohexadecanoylglycerol (14-methyl-pentadecanoyl, iso-C16) + L-serine => CMP + H+ + Phosphatidylserine (14-methyl-pentadecanoyl, iso-C16) in the cytosol. isohexadecanoyl-CDPdiacylglycerol-serine O-phosphatidyltransferase (EC 2.7.8.8), encoded by ECCG_RS09530. MetaNetX MNXR28688.
- H+ + Phosphatidylserine (14-methyl-pentadecanoyl, iso-C16) => CO2 + Phosphatidylethanolamine (14-methyl-pentadecanoyl, iso-C16) in the cytosol. isohexadecanoyl-phosphatidylserine decarboxylase (EC 4.1.1.65), encoded by ECCG_RS01975. MetaNetX MNXR28694.
- Glycerol 3-phosphate + fa11coa, Iso-C17:0 CoA Isoheptadecanoyl-CoA => 1-isoheptadecanoyl-sn-glycerol 3-phosphate (15-methyl-hexadecanoyl, iso-C17) + CoA in the cytosol. isoheptadecanoyl-glycerol-3-phosphate O-acyltransferase (EC 2.3.1.15), encoded by (ECCG_RS02595 or WP_001272796.1) or (ECCG_RS07260 and ECCG_RS17130). MetaNetX MNXR28662.
- 1-isoheptadecanoyl-sn-glycerol 3-phosphate (15-methyl-hexadecanoyl, iso-C17) + fa11coa, Iso-C17:0 CoA Isoheptadecanoyl-CoA => CoA + 1,2-diisoheptadecanoyl-sn-glycerol 3-phosphate (15-methyl-hexadecanoyl, iso-C17) in the cytosol. isoheptadecanoyl-1-acylglycerol-3-phosphate O-acyltransferase (EC 2.3.1.51), encoded by ECCG_RS07435 or WP_000965712.1. MetaNetX MNXR28672.
- CTP + H+ + 1,2-diisoheptadecanoyl-sn-glycerol 3-phosphate (15-methyl-hexadecanoyl, iso-C17) => CDP-1,2-diisoheptadecanoylglycerol (15-methyl-hexadecanoyl, iso-C17) + Diphosphate in the cytosol. isoheptadecanoyl-phosphatidate cytidylyltransferase (EC 2.7.7.41), encoded by ECCG_RS15130 or WP_000922446.1 or ECCG_RS00175. MetaNetX MNXR80501.
- CDP-1,2-diisoheptadecanoylglycerol (15-methyl-hexadecanoyl, iso-C17) + Glycerol 3-phosphate => CMP + H+ + Phosphatidylglycerophosphate (15-methyl-hexadecanoyl, iso-C17) in the cytosol. isoheptadecanoyl-CDPdiacylglycerolsn-glycerol-3-phosphate 3-phosphatidyltransferase (EC 2.7.8.5), encoded by ECCG_RS12725 or ECCG_RS15135 or WP_001160188.1. MetaNetX MNXR28716.
- H2O + Phosphatidylglycerophosphate (15-methyl-hexadecanoyl, iso-C17) => Phosphatidylglycerol (15-methyl-hexadecanoyl, iso-C17) + phosphate in the cytosol. isoheptadecanoyl-Phosphatidylglycerophosphate phosphohydrolase (EC 3.1.3.27), encoded by (WP_000154044.1 or ECCG_RS21435) or (ECCG_RS15880 or WP_001256538.1). MetaNetX MNXR28722.
- CDP-1,2-diisoheptadecanoylglycerol (15-methyl-hexadecanoyl, iso-C17) + L-serine => CMP + H+ + Phosphatidylserine (15-methyl-hexadecanoyl, iso-C17) in the cytosol. isoheptadecanoyl-CDPdiacylglycerol-serine O-phosphatidyltransferase (EC 2.7.8.8), encoded by ECCG_RS09530. MetaNetX MNXR28683.
- H+ + Phosphatidylserine (15-methyl-hexadecanoyl, iso-C17) => CO2 + Phosphatidylethanolamine (15-methyl-hexadecanoyl, iso-C17) in the cytosol. isoheptadecanoyl-phosphatidylserine decarboxylase (EC 4.1.1.65), encoded by ECCG_RS01975. MetaNetX MNXR28689.
- Glycerol 3-phosphate + NAD+ <=> Dihydroxyacetone phosphate + H+ + NADH in the cytosol. Glycerol-3-Phosphate Dehydrogenase (NAD) (EC 1.1.1.94), encoded by ECCG_RS04625 or ECCG_RS04625. MetaNetX MNXR2438.
- Dihydroxyacetone phosphate + H2O => glycerone + phosphate in the cytosol. Alkaline Phosphatase (EC 3.1.3.1), encoded by (ECCG_RS21605 or WP_000814412.1) or (WP_000114234.1 or WP_000985541.1). MetaNetX MNXR662.
- Acyl coenzyme A + Dihydroxyacetone phosphate <=> 1-acylglycerone 3-phosphate(2-) + CoA + H+ in the cytosol. Acyl-CoA:glycerone-phosphate O-acyltransferase, encoded by ECCG_RS02740 or WP_001122789.1.
- Glycerol 3-phosphate + NADP+ => Dihydroxyacetone phosphate + H+ + NADPH in the cytosol. glycerol-3-phosphate dehydrogenase (NADP) (EC 1.1.1.94), encoded by ECCG_RS04625 or ECCG_RS04625. Rhea 11099; KEGG R00844; MetaNetX MNXR99877.
- Glycerol 3-phosphate + Ubiquinone-8 => Dihydroxyacetone phosphate + Ubiquinol-8 in the cytosol. glycerol-3-phosphate dehydrogenase (ubiquinone-8) (EC 1.1.99.5), encoded by WP_000448139.1. MetaNetX MNXR69074.
- Glycerol 3-phosphate + Menaquinone 8 => Dihydroxyacetone phosphate + Menaquinol 8 in the cytosol. glycerol-3-phosphate dehydrogenase (menaquinone-8) (EC 1.1.99.5), encoded by ECCG_RS05595 or ((ECCG_RS11290 or WP_001209924.1) and (ECCG_RS11295 or WP_000857257.1)). MetaNetX MNXR26706.
- 2-Demethylmenaquinone 8 + Glycerol 3-phosphate => 2-Demethylmenaquinol 8 + Dihydroxyacetone phosphate in the cytosol. glycerol-3-phosphate dehydrogenase (demethylmenaquinone-8) (EC 1.1.99.5), encoded by ECCG_RS05595 or ((ECCG_RS11295 or WP_000857257.1) and (WP_001209924.1 or ECCG_RS11290)). MetaNetX MNXR69075.
- FAD + Glycerol 3-phosphate => Dihydroxyacetone phosphate + FADH2 in the cytosol. glycerol 3 phosphate dehydrogenase FAD irreversible, encoded by (ECCG_RS11290 or WP_001209924.1) or ECCG_RS05595 or (ECCG_RS11295 or WP_000857257.1) or WP_000448139.1.
- Glycerol + NADP+ <=> D-Glyceraldehyde + H+ + NADPH in the cytosol. Glycerol:NADP+ Oxidoreductase (EC 1.1.1.72), encoded by WP_001058807.1.
- CDP-1,2-ditetradecanoylglycerol + L-serine => CMP + H+ + phosphatidylserine (ditetradecanoyl, n-C14:0) in the cytosol. Phosphatidylserine syntase (n-C14:0) (EC 2.7.8.8), encoded by ECCG_RS09530. MetaNetX MNXR69813.
- H+ + phosphatidylserine (ditetradecanoyl, n-C14:0) => CO2 + phosphatidylethanolamine (ditetradecanoyl, n-C14:0) in the cytosol. Phosphatidylserine decarboxylase (n-C14:0) (EC 4.1.1.65), encoded by ECCG_RS01975. MetaNetX MNXR69802.
- N-Acyl-L-amino acid + H2O <=> R total + H+ + L-2-Amino acid in the cytosol. N-Acyl-L-amino-acid amidohydrolase, encoded by WP_001277816.1.
- ATP + CoA + Pimelate => AMP + Pimeloyl-CoA + Diphosphate in the cytosol. 6-carboxyhexanoate-CoA ligase (EC 6.2.1.14), no gene assigned. MetaNetX MNXR1141.
- 1,2-Diacyl-sn-glycerol (didodecanoyl, n-C12:0) + ATP => ADP + H+ + 1,2-didodecanoyl-sn-glycerol 3-phosphate in the cytosol. diacylglycerol kinase (n-C12:0) (EC 2.7.1.107), encoded by WP_000002907.1 or ECCG_RS02590. MetaNetX MNXR94179.
- 1,2-Diacyl-sn-glycerol (ditetradecanoyl, n-C14:0) + ATP => ADP + H+ + 1,2-ditetradecanoyl-sn-glycerol 3-phosphate in the cytosol. diacylglycerol kinase (n-C14:0) (EC 2.7.1.107), encoded by ECCG_RS02590 or WP_000002907.1. MetaNetX MNXR94180.
- 1,2-Diacyl-sn-glycerol (ditetradec-7-enoyl, n-C14:1) + ATP => ADP + H+ + 1,2-ditetradec-7-enoyl-sn-glycerol 3-phosphate in the cytosol. diacylglycerol kinase (n-C14:1) (EC 2.7.1.107), encoded by WP_000002907.1 or ECCG_RS02590. MetaNetX MNXR94181.
- 1,2-Diacyl-sn-glycerol (dihexadecanoyl, n-C16:0) + ATP => ADP + H+ + 1,2-dihexadecanoyl-sn-glycerol 3-phosphate in the cytosol. diacylglycerol kinase (n-C16:0) (EC 2.7.1.107), encoded by ECCG_RS02590 or WP_000002907.1. MetaNetX MNXR82117.
- 1,2-Diacyl-sn-glycerol (dihexadec-9-enoyl, n-C16:1) + ATP => ADP + H+ + 1,2-dihexadec-9-enoyl-sn-glycerol 3-phosphate in the cytosol. diacylglycerol kinase (n-C16:1) (EC 2.7.1.107), encoded by ECCG_RS02590 or WP_000002907.1. MetaNetX MNXR94182.
- 1,2-Diacyl-sn-glycerol (dioctadecanoyl, n-C18:0) + ATP => ADP + H+ + 1,2-dioctadecanoyl-sn-glycerol 3-phosphate in the cytosol. diacylglycerol kinase (n-C18:0) (EC 2.7.1.107), encoded by ECCG_RS02590 or WP_000002907.1. MetaNetX MNXR94183.
- 1,2-Diacyl-sn-glycerol (dioctadec-11-enoyl, n-C18:1) + ATP => ADP + H+ + 1,2-dioctadec-11-enoyl-sn-glycerol 3-phosphate in the cytosol. diacylglycerol kinase (n-C18:1) (EC 2.7.1.107), encoded by ECCG_RS02590 or WP_000002907.1. MetaNetX MNXR94184.
- (2-Aminoethyl)phosphonate + CTP + H+ => CMP-2-aminoethylphosphonate + Diphosphate in the cytosol. Ethanolamine-Phosphate Cytidylyltransferase (EC 2.7.7.14), encoded by ECCG_RS20140.
- sn-Glycero-3-phosphocholine + H2O => Choline + Glycerol 3-phosphate + H+ in the cytosol. Glycerophosphodiester Phosphodiesterase (Glycerophosphocholine) (EC 3.1.4.2, 3.1.4.46), encoded by (WP_000073590.1 or ECCG_RS05480 or WP_000779091.1) or ECCG_RS11305. Rhea 16064; KEGG R01030; MetaNetX MNXR100410.
- Choline + NADP+ <=> betaine aldehyde + H+ + NADPH in the cytosol. Choline dehydrogenase (NADP), encoded by ECCG_RS16285 or ECCG_RS04750 or ECCG_RS14770 or ECCG_RS01510 or ECCG_RS03340 or WP_000737339.1 or WP_000855625.1 or ECCG_RS21845.
- cholesterol + Phosphatidylcholine => lysophosphatidylcholine + cholesterol ester in the cytosol. Phosphatidylcholine:Sterol O-Acyltransferase (EC 2.3.1.43), encoded by ECCG_RS18835 or WP_000524972.1 or WP_000118840.1. Rhea 21207; KEGG R02114.
- 2-Acyl-Sn-Glycero-3-Phosphocholine <=> lysophosphatidylcholine in the cytosol. Lysolecithin 2,3-acylmutase, encoded by WP_000071141.1 or ECCG_RS06680.
- 1,2-Dianteisoheptadecanoyl-sn-glycerol + ATP => ADP + H+ + 1,2-dianteisoheptadecanoyl-sn-glycerol 3-phosphate (14-methyl-hexadecanoyl, anteiso-C17) in the cytosol. anteisoheptadecanoyl-Diacylglycerol kinase (EC 2.7.1.107), encoded by WP_000002907.1 or ECCG_RS02590. MetaNetX MNXR28711.
- 1,2-Dianteisopentadecanoyl-sn-glycerol + ATP => ADP + H+ + 1,2-dianteisopentadecanoyl-sn-glycerol 3-phosphate (12-methyl-tetradecanoyl, anteiso-C15) in the cytosol. anteisopentadecanoyl-Diacylglycerol kinase (EC 2.7.1.107), encoded by ECCG_RS02590 or WP_000002907.1. MetaNetX MNXR28714.
- 1,2-Diisoheptadecanoyl-sn-glycerol + ATP => ADP + H+ + 1,2-diisoheptadecanoyl-sn-glycerol 3-phosphate (15-methyl-hexadecanoyl, iso-C17) in the cytosol. isoheptadecanoyl-Diacylglycerol kinase (EC 2.7.1.107), encoded by ECCG_RS02590 or WP_000002907.1. MetaNetX MNXR28710.
- 1,2-Diisohexadecanoyl-sn-glycerol + ATP => ADP + H+ + 1,2-diisohexadecanoyl-sn-glycerol 3-phosphate (14-methyl-pentadecanoyl, iso-C16) in the cytosol. isohexadecanoyl-Diacylglycerol kinase (EC 2.7.1.107), encoded by ECCG_RS02590 or WP_000002907.1. MetaNetX MNXR28715.
- 1,2-Diisopentadecanoyl-sn-glycerol + ATP => ADP + H+ + 1,2-diisopentadecanoyl-sn-glycerol 3-phosphate (13-methyl-tetradecanoyl, iso-C15) in the cytosol. isopentadecanoyl-Diacylglycerol kinase (EC 2.7.1.107), encoded by WP_000002907.1 or ECCG_RS02590. MetaNetX MNXR28713.
- 1,2-Diisotetradecanoyl-sn-glycerol + ATP => ADP + H+ + 1,2-diisotetradecanoyl-sn-glycerol 3-phosphate (12-methyl-tridecanoyl, iso-C14) in the cytosol. isotetradecanoyl-Diacylglycerol kinase (EC 2.7.1.107), encoded by WP_000002907.1 or ECCG_RS02590. MetaNetX MNXR28712.
- 1-Acyl-sn-glycero-3-phosphoethanolamine (n-C12:0) + H2O => laurate + sn-Glycero-3-phosphoethanolamine + H+ in the cytosol. Lysophospholipase L1 (2-acylglycerophosphoethanolamine, n-C12:0) (EC 3.1.1.5), encoded by WP_000487654.1 or ECCG_RS03575. MetaNetX MNXR94194.
- sn-Glycero-3-phosphoethanolamine + H2O => Ethanolamine + Glycerol 3-phosphate + H+ in the cytosol. Glycerophosphodiester phosphodiesterase (Glycerophosphoethanolamine) (EC 3.1.4.46), encoded by (WP_000073590.1 or ECCG_RS05480 or WP_000779091.1) or ECCG_RS11305. MetaNetX MNXR2803.
- 1-Acyl-sn-glycero-3-phosphoethanolamine (n-C14:0) + H2O => sn-Glycero-3-phosphoethanolamine + H+ + tetradecanoate (n-C14:0) in the cytosol. Lysophospholipase L1 (2-acylglycerophosphoethanolamine, n-C14:0) (EC 3.1.1.5), encoded by ECCG_RS03575 or WP_000487654.1. MetaNetX MNXR3277.
- 1-Acyl-sn-glycero-3-phosphoethanolamine (n-C14:1) + H2O => sn-Glycero-3-phosphoethanolamine + H+ + tetradecenoate (n-C14:1) in the cytosol. Lysophospholipase L1 (2-acylglycerophosphoethanolamine, n-C14:1) (EC 3.1.1.5), encoded by WP_000487654.1 or ECCG_RS03575. MetaNetX MNXR94195.
- 1-Acyl-sn-glycero-3-phosphoethanolamine (n-C16:0) + H2O => sn-Glycero-3-phosphoethanolamine + H+ + Hexadecanoate (n-C16:0) in the cytosol. Lysophospholipase L1 (2-acylglycerophosphoethanolamine, n-C16:0) (EC 3.1.1.5), encoded by ECCG_RS03575 or WP_000487654.1. MetaNetX MNXR3279.
- 1-Acyl-sn-glycero-3-phosphoethanolamine (n-C16:1) + H2O => sn-Glycero-3-phosphoethanolamine + H+ + Hexadecenoate (n-C16:1) in the cytosol. Lysophospholipase L1 (2-acylglycerophosphoethanolamine, n-C16:1) (EC 3.1.1.5), encoded by ECCG_RS03575 or WP_000487654.1. MetaNetX MNXR94196.
- 1-Acyl-sn-glycero-3-phosphoethanolamine (n-C18:0) + H2O => sn-Glycero-3-phosphoethanolamine + H+ + octadecanoate (n-C18:0) in the cytosol. Lysophospholipase L1 (2-acylglycerophosphoethanolamine, n-C18:0) (EC 3.1.1.5), encoded by WP_000487654.1 or ECCG_RS03575. MetaNetX MNXR80382.
- 1-Acyl-sn-glycero-3-phosphoethanolamine (n-C18:1) + H2O => sn-Glycero-3-phosphoethanolamine + H+ + octadecenoate (n-C18:1) in the cytosol. Lysophospholipase L1 (2-acylglycerophosphoethanolamine, n-C18:1) (EC 3.1.1.5), encoded by ECCG_RS03575 or WP_000487654.1. MetaNetX MNXR80383.
- 1-Acyl-sn-glycero-3-phosphoglycerol (n-C12:0) + H2O => laurate + Glycerophosphoglycerol + H+ in the cytosol. Lysophospholipase L1 (2-acylglycerophosphoglycerol, n-C12:0) (EC 3.1.1.5), encoded by WP_000487654.1 or ECCG_RS03575. MetaNetX MNXR94197.
- Glycerophosphoglycerol + H2O => Glycerol 3-phosphate + Glycerol + H+ in the cytosol. Glycerophosphodiester phosphodiesterase (Glycerophosphoglycerol) (EC 3.1.4.46), encoded by (WP_000779091.1 or ECCG_RS05480 or WP_000073590.1) or ECCG_RS11305. MetaNetX MNXR69183.
- 1-Acyl-sn-glycero-3-phosphoglycerol (n-C14:0) + H2O => Glycerophosphoglycerol + H+ + tetradecanoate (n-C14:0) in the cytosol. Lysophospholipase L1 (2-acylglycerophosphoglycerol, n-C14:0) (EC 3.1.1.5), encoded by WP_000487654.1 or ECCG_RS03575. MetaNetX MNXR94198.
- 1-Acyl-sn-glycero-3-phosphoglycerol (n-C14:1) + H2O => Glycerophosphoglycerol + H+ + tetradecenoate (n-C14:1) in the cytosol. Lysophospholipase L1 (2-acylglycerophosphoglycerol, n-C14:1) (EC 3.1.1.5), encoded by ECCG_RS03575 or WP_000487654.1. MetaNetX MNXR94199.
- 1-Acyl-sn-glycero-3-phosphoglycerol (n-C16:0) + H2O => Glycerophosphoglycerol + H+ + Hexadecanoate (n-C16:0) in the cytosol. Lysophospholipase L1 (2-acylglycerophosphoglycerol, n-C16:0) (EC 3.1.1.5), encoded by WP_000487654.1 or ECCG_RS03575. MetaNetX MNXR94200.
- 1-Acyl-sn-glycero-3-phosphoglycerol (n-C16:1) + H2O => Glycerophosphoglycerol + H+ + Hexadecenoate (n-C16:1) in the cytosol. Lysophospholipase L1 (2-acylglycerophosphoglycerol, n-C16:1) (EC 3.1.1.5), encoded by ECCG_RS03575 or WP_000487654.1. MetaNetX MNXR94201.
- 1-Acyl-sn-glycero-3-phosphoglycerol (n-C18:0) + H2O => Glycerophosphoglycerol + H+ + octadecanoate (n-C18:0) in the cytosol. Lysophospholipase L1 (2-acylglycerophosphoglycerol, n-C18:0) (EC 3.1.1.5), encoded by WP_000487654.1 or ECCG_RS03575. MetaNetX MNXR94202.
- 1-Acyl-sn-glycero-3-phosphoglycerol (n-C18:1) + H2O => Glycerophosphoglycerol + H+ + octadecenoate (n-C18:1) in the cytosol. Lysophospholipase L1 (2-acylglycerophosphoglycerol, n-C18:1) (EC 3.1.1.5), encoded by WP_000487654.1 or ECCG_RS03575. MetaNetX MNXR69346.
- 2-dodecanoyl-sn-glycerol 3-phosphate + H2O => laurate + Glycerol 3-phosphate + 2 H+ in the cytosol. Lysophospholipase L2 (2-acylglycerophosphotidate, n-C12:0) (EC 3.1.1.5), encoded by WP_000487654.1 or ECCG_RS03575. MetaNetX MNXR69347.
- 2-tetradecanoyl-sn-glycerol 3-phosphate + H2O => Glycerol 3-phosphate + 2 H+ + tetradecanoate (n-C14:0) in the cytosol. Lysophospholipase L2 (2-acylglycerophosphotidate, n-C14:0) (EC 3.1.1.5), encoded by WP_000487654.1 or ECCG_RS03575. MetaNetX MNXR69348.
- 2-tetradec-7-enoyl-sn-glycerol 3-phosphate + H2O => Glycerol 3-phosphate + 2 H+ + tetradecenoate (n-C14:1) in the cytosol. Lysophospholipase L2 (2-acylglycerophosphotidate, n-C14:1) (EC 3.1.1.5), encoded by WP_000487654.1 or ECCG_RS03575. MetaNetX MNXR69349.
- 2-hexadecanoyl-sn-glycerol 3-phosphate + H2O => Glycerol 3-phosphate + 2 H+ + Hexadecanoate (n-C16:0) in the cytosol. Lysophospholipase L2 (2-acylglycerophosphotidate, n-C16:0) (EC 3.1.1.5), encoded by WP_000487654.1 or ECCG_RS03575. MetaNetX MNXR83224.
- 2-hexadec-9-enoyl-sn-glycerol 3-phosphate + H2O => Glycerol 3-phosphate + 2 H+ + Hexadecenoate (n-C16:1) in the cytosol. Lysophospholipase L2 (2-acylglycerophosphotidate, n-C16:1) (EC 3.1.1.5), encoded by ECCG_RS03575 or WP_000487654.1. MetaNetX MNXR80385.
- 2-octadecanoyl-sn-glycerol 3-phosphate + H2O => Glycerol 3-phosphate + 2 H+ + octadecanoate (n-C18:0) in the cytosol. Lysophospholipase L2 (2-acylglycerophosphotidate, n-C18:0) (EC 3.1.1.5), encoded by ECCG_RS03575 or WP_000487654.1. MetaNetX MNXR83225.
- 2-octadec-11-enoyl-sn-glycerol 3-phosphate + H2O => Glycerol 3-phosphate + 2 H+ + octadecenoate (n-C18:1) in the cytosol. Lysophospholipase L2 (2-acylglycerophosphotidate, n-C18:1) (EC 3.1.1.5), encoded by WP_000487654.1 or ECCG_RS03575. MetaNetX MNXR69352.
- 2-Acyl-sn-glycero-3-phosphoethanolamine (n-C12:0) + H2O => laurate + sn-Glycero-3-phosphoethanolamine + H+ in the cytosol. Lysophospholipase L2 (2-acylglycerophosphoethanolamine, n-C12:0) (EC 3.1.1.5), encoded by ECCG_RS03575 or WP_000487654.1. MetaNetX MNXR94217.
- 2-Acyl-sn-glycero-3-phosphoethanolamine (n-C14:0) + H2O => sn-Glycero-3-phosphoethanolamine + H+ + tetradecanoate (n-C14:0) in the cytosol. Lysophospholipase L2 (2-acylglycerophosphoethanolamine, n-C14:0) (EC 3.1.1.5), encoded by ECCG_RS03575 or WP_000487654.1. MetaNetX MNXR3312.
- 2-Acyl-sn-glycero-3-phosphoethanolamine (n-C14:1) + H2O => sn-Glycero-3-phosphoethanolamine + H+ + tetradecenoate (n-C14:1) in the cytosol. Lysophospholipase L2 (2-acylglycerophosphoethanolamine, n-C14:1) (EC 3.1.1.5), encoded by WP_000487654.1 or ECCG_RS03575. MetaNetX MNXR94218.
- 2-Acyl-sn-glycero-3-phosphoethanolamine (n-C16:0) + H2O => sn-Glycero-3-phosphoethanolamine + H+ + Hexadecanoate (n-C16:0) in the cytosol. Lysophospholipase L2 (2-acylglycerophosphoethanolamine, n-C16:0) (EC 3.1.1.5), encoded by ECCG_RS03575 or WP_000487654.1. MetaNetX MNXR69370.
- 2-Acyl-sn-glycero-3-phosphoethanolamine (n-C16:1) + H2O => sn-Glycero-3-phosphoethanolamine + H+ + Hexadecenoate (n-C16:1) in the cytosol. Lysophospholipase L2 (2-acylglycerophosphoethanolamine, n-C16:1) (EC 3.1.1.5), encoded by ECCG_RS03575 or WP_000487654.1. MetaNetX MNXR94219.
- 2-Acyl-sn-glycero-3-phosphoethanolamine (n-C18:0) + H2O => sn-Glycero-3-phosphoethanolamine + H+ + octadecanoate (n-C18:0) in the cytosol. Lysophospholipase L2 (2-acylglycerophosphoethanolamine, n-C18:0) (EC 3.1.1.5), encoded by WP_000487654.1 or ECCG_RS03575. MetaNetX MNXR69371.
- 2-Acyl-sn-glycero-3-phosphoethanolamine (n-C18:1) + H2O => sn-Glycero-3-phosphoethanolamine + H+ + octadecenoate (n-C18:1) in the cytosol. Lysophospholipase L2 (2-acylglycerophosphoethanolamine, n-C18:1) (EC 3.1.1.5), encoded by ECCG_RS03575 or WP_000487654.1. MetaNetX MNXR94220.
- 2-Acyl-sn-glycero-3-phosphoglycerol (n-C12:0) + H2O => laurate + Glycerophosphoglycerol + H+ in the cytosol. Lysophospholipase L2 (2-acylglycerophosphoglycerol, n-C12:0) (EC 3.1.1.5), encoded by ECCG_RS03575 or WP_000487654.1. MetaNetX MNXR94221.
- 2-Acyl-sn-glycero-3-phosphoglycerol (n-C14:0) + H2O => Glycerophosphoglycerol + H+ + tetradecanoate (n-C14:0) in the cytosol. Lysophospholipase L2 (2-acylglycerophosphoglycerol, n-C14:0) (EC 3.1.1.5), encoded by WP_000487654.1 or ECCG_RS03575. MetaNetX MNXR94222.
- 2-Acyl-sn-glycero-3-phosphoglycerol (n-C14:1) + H2O => Glycerophosphoglycerol + H+ + tetradecenoate (n-C14:1) in the cytosol. Lysophospholipase L2 (2-acylglycerophosphoglycerol, n-C14:1) (EC 3.1.1.5), encoded by ECCG_RS03575 or WP_000487654.1. MetaNetX MNXR94223.
- 2-Acyl-sn-glycero-3-phosphoglycerol (n-C16:0) + H2O => Glycerophosphoglycerol + H+ + Hexadecanoate (n-C16:0) in the cytosol. Lysophospholipase L2 (2-acylglycerophosphoglycerol, n-C16:0) (EC 3.1.1.5), encoded by WP_000487654.1 or ECCG_RS03575. MetaNetX MNXR94224.
- 2-Acyl-sn-glycero-3-phosphoglycerol (n-C16:1) + H2O => Glycerophosphoglycerol + H+ + Hexadecenoate (n-C16:1) in the cytosol. Lysophospholipase L2 (2-acylglycerophosphoglycerol, n-C16:1) (EC 3.1.1.5), encoded by WP_000487654.1 or ECCG_RS03575. MetaNetX MNXR94225.
- 2-Acyl-sn-glycero-3-phosphoglycerol (n-C18:0) + H2O => Glycerophosphoglycerol + H+ + octadecanoate (n-C18:0) in the cytosol. Lysophospholipase L2 (2-acylglycerophosphoglycerol, n-C18:0) (EC 3.1.1.5), encoded by ECCG_RS03575 or WP_000487654.1. MetaNetX MNXR94226.
- 2-Acyl-sn-glycero-3-phosphoglycerol (n-C18:1) + H2O => Glycerophosphoglycerol + H+ + octadecenoate (n-C18:1) in the cytosol. Lysophospholipase L2 (2-acylglycerophosphoglycerol, n-C18:1) (EC 3.1.1.5), encoded by WP_000487654.1 or ECCG_RS03575. MetaNetX MNXR94227.
- H2O + Serine phosphoethanolamine <=> O-phosphonatoethanaminium(1-) + H+ + L-serine in the cytosol. Serine-phosphoethanolamine ethanolaminephosphohydrolase, encoded by ECCG_RS07385.
- CTP + O-phosphonatoethanaminium(1-) + H+ => CDP-ethanolamine(1-) + Diphosphate in the cytosol. Phosphoethanolamine Cytidyltransferase (EC 2.7.7.14), encoded by ECCG_RS20140. Rhea 24595; KEGG R02038; MetaNetX MNXR102498.
- 1-alkyl 2-acylglycerol + CDP-ethanolamine(1-) + H+ => 1-alkyl 2-acylglycerol 3-phosphoethanolamine + CMP + H2O in the cytosol. Alkyl Acylglycerol Phosphoethanolamine Transferase, encoded by WP_000964131.1 or ECCG_RS00600.
- S-Adenosyl-L-methionine + O-phosphonatoethanaminium(1-) <=> N-methylethanolaminium phosphate(1-) + S-Adenosyl-L-homocysteine + H+ in the cytosol. S-Adenosyl-L-Methionine:Ethanolamine-Phosphate N-Methyltransferase (EC 2.1.1.103), encoded by WP_000139042.1. KEGG R02037; MetaNetX MNXR105345.
- N-methylethanolaminium phosphate(1-) + CTP + H+ <=> CDP-N-methylethanolamine + Diphosphate in the cytosol. CTP:N-methylethanolamine-phosphate cytidylyltransferase, encoded by WP_000246138.1 or ECCG_RS08890.